One subsystem of BA (cumbof/muODE), a genome-scale metabolic model of an organism or community that the file does not name: 5 reactions and 2 genes.

1. 1,2-Ethanediol:NAD+ oxidoreductase, EC 1.1.1.77
   NAD + 1,2-Ethanediol <-> H+ + NADH + Glycolaldehyde  (cytosol)
   Genes: AP009256_1_414
   KEGG R01781; MetaNetX MNXR107167

2. Propane-1,2-diol:NAD+ oxidoreductase, EC 1.1.1.77
   NAD + 1,2-Propanediol <-> H+ + NADH + L-Lactaldehyde  (cytosol)
   Genes: AP009256_1_414
   KEGG R02257; MetaNetX MNXR107413

3. (S)-Propane-1,2-diol:NAD+ oxidoreductase, EC 1.1.1.77
   NAD + (2S)-propane-1,2-diol <-> H+ + NADH + L-Lactaldehyde  (cytosol)
   Genes: AP009256_1_414

4. (R)-Propane-1,2-diol:NAD+ oxidoreductase, EC 1.1.1.77
   NAD + (R)-1,2-Propanediol <-> H+ + NADH + D-Lactaldehyde  (cytosol)
   Genes: AP009256_1_414
   KEGG R03080; MetaNetX MNXR95713

5. ribose 1,5-bisphosphate isomerase, EC 5.3.1.29
   Ribose 1,5-bisphosphate <-> 2 H+ + D-Ribulose 1,5-bisphosphate  (cytosol)
   Genes: AP009256_1_1508
   KEGG R10555; MetaNetX MNXR103436

Subsystem: PWY-8440